bin29.mdl (vicru93/Community-scale-metabolic-modelling-in-AD): Fatty acid elongation
Organism: an organism or community that the file does not name
7 reactions and 1 gene.
The model file names no subsystems; reactions are grouped by the subsystem or pathway that their identifiers have in BiGG, VMH, KEGG or MetaCyc, so a group may be only a fragment of its pathway.

1. Hexanoyl-CoA:acetyl-CoA C-acyltransferase (rxn03248_c0), EC 2.3.1.16
   CoA + 3-Oxooctanoyl-CoA → Acetyl-CoA + Hexanoyl-CoA  (cytosol)
   Genes: bin29_SPAdes_re-assembly_contigs.fa_assembly.RAST.CDS.1743
   Rhea 31206; KEGG R04747; MetaNetX MNXR109092

2. butanoyl-CoA:acetyl-CoA C-butanoyltransferase (rxn00874_c0), EC 2.3.1.16, 2.3.1.9
   Acetyl-CoA + Butyryl-CoA ⇌ CoA + 3-Oxohexanoyl-CoA  (cytosol)
   Genes: bin29_SPAdes_re-assembly_contigs.fa_assembly.RAST.CDS.1743 or bin29_SPAdes_re-assembly_contigs.fa_assembly.RAST.CDS.1743
   Rhea 31114; KEGG R01177; MetaNetX MNXR95196

3. b-ketoacyl synthetase (palmitate, n-C16:0) (rxn05291_c0)
   14 NADPH + Acetyl-CoA + 20 H+ + 7 Malonyl-CoA → 6 H2O + 14 NADP + 8 CoA + 7 CO2 + Palmitate  (cytosol)
   MetaNetX MNXR100924

4. Octanoyl-CoA:acetyl-CoA C-acyltransferase (rxn02680_c0), EC 2.3.1.16
   CoA + 3-Oxodecanoyl-CoA → Acetyl-CoA + Octanoyl-CoA  (cytosol)
   Genes: bin29_SPAdes_re-assembly_contigs.fa_assembly.RAST.CDS.1743
   Rhea 31090; KEGG R03778; MetaNetX MNXR95198

5. myristoyl-CoA:acetylCoA C-myristoyltransferase (rxn02804_c0), EC 2.3.1.155, 2.3.1.16
   CoA + 3-Oxopalmitoyl-CoA → Acetyl-CoA + Myristoyl-CoA  (cytosol)
   Genes: bin29_SPAdes_re-assembly_contigs.fa_assembly.RAST.CDS.1743
   Rhea 18164, 18163; KEGG R03991; MetaNetX MNXR95203

6. Decanoyl-CoA:acetyl-CoA C-acyltransferase (rxn03243_c0), EC 2.3.1.16
   CoA + 3-Oxododecanoyl-CoA → Acetyl-CoA + Decanoyl-CoA  (cytosol)
   Genes: bin29_SPAdes_re-assembly_contigs.fa_assembly.RAST.CDS.1743
   Rhea 31186; KEGG R04742; MetaNetX MNXR95200

7. Lauroyl-CoA:acetyl-CoA C-acyltransferase (rxn06510_c0), EC 2.3.1.16
   CoA + 3-Oxotetradecanoyl-CoA → Acetyl-CoA + Lauroyl-CoA  (cytosol)
   Genes: bin29_SPAdes_re-assembly_contigs.fa_assembly.RAST.CDS.1743
   Rhea 31094; KEGG R03858; MetaNetX MNXR95201